A KEGG organism pathway
Organism: Novosphingobium resinovorum (Prokaryotes > Bacteria > Alphaproteobacteria > Novosphingobium) (part 7 of 10)
Projected from a reference pathway through KEGG orthologs, so not all of it need apply to this organism.

[Further reactions]
Pyruvate <=> (R)-Lactate. (R)-Lactate + 2 Ferricytochrome c <=> Pyruvate + 2 Ferrocytochrome c + 2 H+ (R00197, EC 1.1.2.4). Catalysed by D-lactate dehydrogenase (cytochrome): BES08_22080, BES08_22205.
Pyruvate <=> (R)-Lactate. (R)-Lactate + NAD+ <=> Pyruvate + NADH + H+ (R00704, EC 1.1.1.28). Catalysed by D-lactate dehydrogenase: BES08_02405.
Pyruvate <=> L-Cysteine. L-Cysteine + H2O <=> Hydrogen sulfide + Pyruvate + Ammonia (R00782, EC 4.4.1.13). Catalysed by cysteine-S-conjugate beta-lyase: BES08_20465, BES08_21015.
L-Cystine <=> Thiocysteine. L-Cystine + H2O <=> Pyruvate + Ammonia + Thiocysteine (R02408, EC 4.4.1.13). Catalysed by cysteine-S-conjugate beta-lyase: BES08_20465, BES08_21015.
L-Cysteate <=> 3-Sulfopyruvate. L-Cysteate + 2-Oxoglutarate <=> 3-Sulfopyruvate + L-Glutamate (R02433, EC 2.6.1.1). Catalysed by aspartate aminotransferase: BES08_11485.
D-Alanine <=> D-Alanyl-D-alanine. ATP + 2 D-Alanine <=> ADP + Orthophosphate + D-Alanyl-D-alanine (R01150, EC 6.3.2.4). Catalysed by D-alanine-D-alanine ligase: BES08_08145, BES08_09725.
Pyruvate <=> Mercaptopyruvate. Mercaptopyruvate + Thioredoxin <=> Hydrogen sulfide + Pyruvate + Thioredoxin disulfide (R03105, EC 2.8.1.2). Catalysed by thiosulfate/3-mercaptopyruvate sulfurtransferase: BES08_12630.
L-Cysteine <=> D-Cysteine (R00903, EC 5.1.1.10). Catalysed by amino-acid racemase: BES08_25290.
Pyruvate <=> Acetate. Pyruvate + Ubiquinone + H2O <=> Acetate + Ubiquinol + CO2 (R03145, EC 1.2.5.1). Catalysed by pyruvate dehydrogenase (quinone): BES08_14980, BES08_27935.
3-Sulfinylpyruvate <=> 3-Sulfino-L-alanine. 3-Sulfino-L-alanine + 2-Oxoglutarate <=> 3-Sulfinylpyruvate + L-Glutamate (R02619, EC 2.6.1.1). Catalysed by aspartate aminotransferase: BES08_11485.
L-Cysteine + [Enzyme]-cysteine <=> [Enzyme]-S-sulfanylcysteine. [Enzyme]-cysteine + L-Cysteine <=> [Enzyme]-S-sulfanylcysteine + L-Alanine (R07460, EC 2.8.1.7). Catalysed by cysteine desulfurase: BES08_04560, BES08_04565.
Mercaptopyruvate <=> L-Cysteine. L-Cysteine + 2-Oxoglutarate <=> Mercaptopyruvate + Glutamate (R00896, EC 2.6.1.1). Catalysed by aspartate aminotransferase: BES08_11485.
Phosphoenolpyruvate <=> Pyruvate. Nucleoside triphosphate + Pyruvate <=> NDP + Phosphoenolpyruvate (R02320, EC 2.7.1.40). Catalysed by pyruvate kinase: BES08_10640.
Phosphoenolpyruvate <=> Enolpyruvoyl-2-diphospho-5'-guanosine. Phosphoenolpyruvate + GTP <=> Enolpyruvoyl-2-diphospho-5'-guanosine + Diphosphate (R12646, EC 2.7.7.105). Catalysed by 2-phospho-L-lactate/phosphoenolpyruvate guanylyltransferase: BES08_02695, BES08_26715.
Enolpyruvoyl-2-diphospho-5'-guanosine <=> Dehydro coenzyme F420-0. Enolpyruvoyl-2-diphospho-5'-guanosine + 7,8-Didemethyl-8-hydroxy-5-deazariboflavin <=> GMP + Dehydro coenzyme F420-0 (R12648, EC 2.7.8.28). Catalysed by LPPG:FO 2-phospho-L-lactate transferase: BES08_02710, BES08_26375.
Oxaloacetate <=> L-Aspartate. L-Aspartate + H2O + Oxygen <=> Oxaloacetate + Ammonia + Hydrogen peroxide (R00357, EC 1.4.3.16). Catalysed by L-aspartate oxidase: BES08_15620.
Oxaloacetate <=> Pyruvate. Oxaloacetate + 2 Sodium cation <=> Pyruvate + CO2 + 2 Sodium cation (R12212, EC 7.2.4.2). Catalysed by oxaloacetate decarboxylase (Na+ extruding) subunit alpha: BES08_23055.
Glyoxylate <=> Glycolate. Glycolate + NAD+ <=> Glyoxylate + NADH + H+ (R00717, EC 1.1.1.26). Catalysed by glyoxylate reductase: BES08_03045.
2-Oxoglutarate <=> Succinyl-CoA. 2-Oxoglutarate + CoA + NAD+ <=> Succinyl-CoA + CO2 + NADH + H+ (R08549, EC 1.2.1.105). Catalysed by 2-oxoglutarate dehydrogenase E1 component: BES08_09060; dihydrolipoyl dehydrogenase: BES08_03990, BES08_09070; 2-oxoglutarate dehydrogenase E2 component (dihydrolipoamide succinyltransferase): BES08_09065.
D-Glutamate <=> D-Glutamine. D-Glutamine + H2O <=> D-Glutamate + Ammonia (R01579, EC 3.5.1.2). Catalysed by glutaminase: BES08_07930, BES08_30685; phosphoribosylformylglycinamidine synthase subunit PurQ / glutaminase: BES08_05465.
L-Glutamine <=> D-Glutamine (R00579, EC 5.1.1.10). Catalysed by amino-acid racemase: BES08_25290.
Long-chain acyl-[acyl-carrier protein] <=> 5'-Methylthioadenosine. Acyl-[acyl-carrier protein] + S-Adenosyl-L-methionine <=> Acyl-carrier protein + 5'-Methylthioadenosine + N-Acyl-L-homoserine lactone (R08940, EC 2.3.1.184). Catalysed by acyl homoserine lactone synthase: BES08_30415.
5'-Methylthioadenosine <=> 5'-S-Methyl-5'-thioinosine. 5'-Methylthioadenosine + H2O <=> 5'-S-Methyl-5'-thioinosine + Ammonia (R09660, EC 3.5.4.31). Catalysed by 5-methylthioadenosine/S-adenosylhomocysteine deaminase: BES08_22580.
2-Hydroxy-2,4-pentadienoate <=> 2-Hydroxy-6-oxoocta-2,4,7-trienoate. 2-Hydroxy-6-oxoocta-2,4,7-trienoate + H2O <=> 2-Hydroxy-2,4-pentadienoate + Acrylic acid (R05362, EC 3.7.1.9). Catalysed by 2-hydroxymuconate-semialdehyde hydrolase: BES08_18550, BES08_20400.
2-Methylpropanoyl-CoA <=> 2-Methylprop-2-enoyl-CoA. 2-Methylpropanoyl-CoA + Acceptor <=> 2-Methylprop-2-enoyl-CoA + Reduced acceptor (R02661, EC 1.3.8.7). Catalysed by acyl-CoA dehydrogenase: BES08_00910, BES08_05035, BES08_10675, BES08_18355, BES08_18600, BES08_23005, BES08_25145, BES08_25175, BES08_25230, BES08_26505, BES08_26610, BES08_26950, BES08_27020, BES08_27135, BES08_27325.
2-Methylprop-2-enoyl-CoA <=> (S)-3-Hydroxyisobutyryl-CoA. 2-Methylprop-2-enoyl-CoA + H2O <=> (S)-3-Hydroxyisobutyryl-CoA (R04224, EC 4.2.1.17). Catalysed by enoyl-CoA hydratase: BES08_01520; 3-hydroxyacyl-CoA dehydrogenase / enoyl-CoA hydratase / 3-hydroxybutyryl-CoA epimerase: BES08_18285, BES08_26655.
(S)-3-Hydroxyisobutyrate <=> (S)-Methylmalonate semialdehyde. (S)-3-Hydroxyisobutyrate + NAD+ <=> (S)-Methylmalonate semialdehyde + NADH + H+ (R05066, EC 1.1.1.31). Catalysed by 3-hydroxyisobutyrate dehydrogenase: BES08_00390, BES08_01525, BES08_16375.
(S)-Methylmalonate semialdehyde <=> Methylmalonate. (S)-Methylmalonate semialdehyde + NAD+ + H2O <=> Methylmalonate + NADH + H+ (R03869, EC 1.2.1.3). Catalysed by aldehyde dehydrogenase (NAD+): BES08_04910, BES08_06305, BES08_06425, BES08_10690, BES08_12420, BES08_18440, BES08_27320.
2-Methylpropanoyl-CoA <=> [Dihydrolipoyllysine-residue (2-methylpropanoyl)transferase] S-(2-methylpropanoyl)dihydrolipoyllysine. 2-Methylpropanoyl-CoA + Enzyme N6-(dihydrolipoyl)lysine <=> CoA + [Dihydrolipoyllysine-residue (2-methylpropanoyl)transferase] S-(2-methylpropanoyl)dihydrolipoyllysine (R02662, EC 2.3.1.168). Catalysed by 2-oxoisovalerate dehydrogenase E2 component (dihydrolipoyl transacylase): BES08_02600.
(9Z,12Z,15Z)-Octadecatrienoic acid <=> Phosphatidylcholine. Phosphatidylcholine + H2O <=> 1-Acyl-sn-glycero-3-phosphocholine + (9Z,12Z,15Z)-Octadecatrienoic acid (R07859, EC 3.1.1.4). Catalysed by phospholipase A1/A2: BES08_27175, BES08_30925, BES08_31270.
(9Z,12Z,15Z)-Octadecatrienoic acid <=> Phosphatidylcholine. Phosphatidylcholine + H2O <=> 2-Acyl-sn-glycero-3-phosphocholine + (9Z,12Z,15Z)-Octadecatrienoic acid (R07860, EC 3.1.1.32). Catalysed by phospholipase A1/A2: BES08_27175, BES08_30925, BES08_31270.
D-Phenylalanine <=> Phenylpyruvate. D-Phenylalanine + H2O + Quinone <=> Phenylpyruvate + Ammonia + Hydroquinone (R01374, EC 1.4.5.1). Catalysed by D-amino-acid dehydrogenase: BES08_19715, BES08_21810.
Phenylpyruvate <=> 2-Hydroxyphenylacetate. Phenylpyruvate + Oxygen <=> 2-Hydroxyphenylacetate + CO2 (R01372, EC 1.13.11.27). Catalysed by 4-hydroxyphenylpyruvate dioxygenase: BES08_10045.
2-Phenylacetamide <=> Phenylacetic acid. 2-Phenylacetamide + H2O <=> Phenylacetic acid + Ammonia (R02540, EC 3.5.1.4). Catalysed by amidase: BES08_08575, BES08_21200.
Phenylacetic acid <=> Phenylacetaldehyde. Phenylacetaldehyde + NAD+ + H2O <=> Phenylacetic acid + NADH + H+ (R02536, EC 1.2.1.39). Catalysed by phenylacetaldehyde dehydrogenase: BES08_22450, BES08_22505, BES08_22975.
2,5-Dihydroxybenzoate <=> Maleylpyruvate. 2,5-Dihydroxybenzoate + Oxygen <=> Maleylpyruvate (R02656, EC 1.13.11.4). Catalysed by gentisate 1,2-dioxygenase: BES08_24435.
3-Fumarylpyruvate <=> Fumarate + Pyruvate. 3-Fumarylpyruvate + H2O <=> Fumarate + Pyruvate (R01085, EC 3.7.1.20). Catalysed by fumarylpyruvate hydrolase: BES08_10275, BES08_14205.
L-Phenylalanine <=> L-Tyrosine. Tetrahydrobiopterin + L-Phenylalanine + Oxygen <=> Dihydrobiopterin + L-Tyrosine + H2O (R01795, EC 1.14.16.1). Catalysed by phenylalanine-4-hydroxylase: BES08_10050.
(S)-4-Hydroxymandelate <=> 4-Hydroxyphenylglyoxylate. (S)-4-Hydroxymandelate + Oxygen <=> 4-Hydroxyphenylglyoxylate + Hydrogen peroxide (R06633, EC 1.1.3.46). Catalysed by 4-hydroxymandelate oxidase: BES08_00445.
4-Hydroxyphenylacetaldehyde <=> 4-Hydroxyphenylacetate. 4-Hydroxyphenylacetaldehyde + NAD+ + H2O <=> 4-Hydroxyphenylacetate + NADH + H+ (R02695, EC 1.2.1.39). Catalysed by phenylacetaldehyde dehydrogenase: BES08_22450, BES08_22505, BES08_22975.
Mandelonitrile <=> Prunasin. Prunasin + H2O <=> Mandelonitrile + D-Glucose (R02558, EC 3.2.1.21). Catalysed by beta-glucosidase: BES08_00110, BES08_00120, BES08_16870, BES08_20275, BES08_20385, BES08_21170, BES08_21745, BES08_23460, BES08_25090, BES08_28950; beta-glucosidase: BES08_23690, BES08_28520.
Prunasin <=> Amygdalin. Prunasin + D-Glucose <=> Amygdalin + H2O (R02985, EC 3.2.1.21). Catalysed by beta-glucosidase: BES08_00110, BES08_00120, BES08_16870, BES08_20275, BES08_20385, BES08_21170, BES08_21745, BES08_23460, BES08_25090, BES08_28950; beta-glucosidase: BES08_23690, BES08_28520.
Quercetin <=> Isoquercitrin. Isoquercitrin + H2O <=> Quercetin + beta-D-Glucose (R13065, EC 3.2.1.21). Catalysed by beta-glucosidase: BES08_00110, BES08_00120, BES08_16870, BES08_20275, BES08_20385, BES08_21170, BES08_21745, BES08_23460, BES08_25090, BES08_28950; beta-glucosidase: BES08_23690, BES08_28520.
Itaconate <=> Itaconyl-CoA. ATP + Itaconate + CoA <=> ADP + Orthophosphate + Itaconyl-CoA (R02404, EC 6.2.1.5). Catalysed by succinyl-CoA synthetase alpha subunit: BES08_09055; succinyl-CoA synthetase beta subunit: BES08_13395.
GTP <=> GMP. GTP + H2O <=> GMP + Diphosphate (R00426, EC 3.6.1.9). Catalysed by nucleoside triphosphate diphosphatase: BES08_04225.
GTP <=> Guanosine 3'-diphosphate 5'-triphosphate. ATP + GTP <=> AMP + Guanosine 3'-diphosphate 5'-triphosphate (R00429, EC 2.7.6.5). Catalysed by GTP diphosphokinase / guanosine-3',5'-bis(diphosphate) 3'-diphosphatase: BES08_16600.
Guanosine 3'-diphosphate 5'-triphosphate <=> Guanosine 3',5'-bis(diphosphate). Guanosine 3'-diphosphate 5'-triphosphate + H2O <=> Guanosine 3',5'-bis(diphosphate) + Orthophosphate (R03409, EC 3.6.1.11, 3.6.1.40). Catalysed by exopolyphosphatase / guanosine-5'-triphosphate,3'-diphosphate pyrophosphatase: BES08_09875, BES08_14645.
Guanosine 3',5'-bis(diphosphate) <=> GDP. Guanosine 3',5'-bis(diphosphate) + H2O <=> GDP + Diphosphate (R00336, EC 3.1.7.2). Catalysed by GTP diphosphokinase / guanosine-3',5'-bis(diphosphate) 3'-diphosphatase: BES08_16600.
GDP <=> GTP. GTP + Pyruvate <=> GDP + Phosphoenolpyruvate (R00430, EC 2.7.1.40). Catalysed by pyruvate kinase: BES08_10640.
Xanthosine 5'-phosphate <=> Xanthosine. Xanthosine 5'-phosphate + H2O <=> Xanthosine + Orthophosphate (R02719, EC 3.1.3.5). Catalysed by 5'-nucleotidase: BES08_16320; 5'/3'-nucleotidase: BES08_08670, BES08_23070.
dGTP <=> dGMP. dGTP + H2O <=> dGMP + Diphosphate (R01855, EC 3.6.1.-). Catalysed by XTP/dITP diphosphohydrolase: BES08_03875.
dGTP <=> Deoxyguanosine. dGTP + H2O <=> Deoxyguanosine + Triphosphate (R01856, EC 3.1.5.1). Catalysed by dGTPase: BES08_04450, BES08_19935.
Deoxyguanosine <=> dGMP. dGMP + H2O <=> Deoxyguanosine + Orthophosphate (R01968, EC 3.1.3.5, 3.1.3.89). Catalysed by 5'-nucleotidase: BES08_16320; 5'/3'-nucleotidase: BES08_08670, BES08_23070; 5'-nucleotidase: BES08_07090.
Dihydrofolate <=> Folate. Dihydrofolate + NAD+ <=> Folate + NADH + H+ (R02235, EC 1.5.1.3). Catalysed by dihydrofolate reductase: BES08_13440.
Folate <=> Tetrahydrofolate. Tetrahydrofolate + 2 NAD+ <=> Folate + 2 NADH + 2 H+ (R00937, EC 1.5.1.3). Catalysed by dihydrofolate reductase: BES08_13440.
Tetrahydrofolate <=> 10-Formyltetrahydrofolate. 10-Formyltetrahydrofolate + H2O <=> Formate + Tetrahydrofolate (R00944, EC 3.5.1.10). Catalysed by formyltetrahydrofolate deformylase: BES08_16890.
Folinic acid <=> 5,10-Methenyltetrahydrofolate. ATP + Folinic acid + H+ <=> ADP + Orthophosphate + 5,10-Methenyltetrahydrofolate (R02301, EC 6.3.3.2). Catalysed by 5-formyltetrahydrofolate cyclo-ligase: BES08_02630.
Tetrahydrofolate <=> 10-Formyltetrahydrofolate. L-Methionyl-tRNA + 10-Formyltetrahydrofolate <=> Tetrahydrofolate + N-Formylmethionyl-tRNA (R03940, EC 2.1.2.9). Catalysed by methionyl-tRNA formyltransferase: BES08_04655.
Tetrahydrofolate <=> 5,10-Methenyltetrahydrofolate. 5'-Phosphoribosylglycinamide + 5,10-Methenyltetrahydrofolate + H2O <=> 5'-Phosphoribosyl-N-formylglycinamide + Tetrahydrofolate (R04326, EC 2.1.2.2). Catalysed by phosphoribosylglycinamide formyltransferase 1: BES08_05510.
Folate <=> Tetrahydrofolate. Tetrahydrofolate + 2 NADP+ <=> Folate + 2 NADPH + 2 H+ (R00940, EC 1.5.1.3). Catalysed by dihydrofolate reductase: BES08_13440.
Dihydrofolate <=> Folate. Dihydrofolate + NADP+ <=> Folate + NADPH + H+ (R02236, EC 1.5.1.3). Catalysed by dihydrofolate reductase: BES08_13440.
Thiosulfate <=> Sulfite. Thiosulfate + Cyanide ion <=> Sulfite + Thiocyanate (R01931, EC 2.8.1.1). Catalysed by thiosulfate/3-mercaptopyruvate sulfurtransferase: BES08_12630.
AMP <=> Adenine. AMP + H2O <=> Adenine + D-Ribose 5-phosphate (R00182, EC 3.2.2.4). Catalysed by AMP nucleosidase: BES08_01780.
Adenosine <=> Adenine. Adenosine + Orthophosphate <=> Adenine + alpha-D-Ribose 1-phosphate (R01561, EC 2.4.2.1). Catalysed by purine-nucleoside/S-methyl-5'-thioadenosine phosphorylase / adenosine deaminase: BES08_14925.
AMP <=> Adenine. AMP + Diphosphate <=> Adenine + 5-Phospho-alpha-D-ribose 1-diphosphate (R00190, EC 2.4.2.7). Catalysed by adenine phosphoribosyltransferase: BES08_14945.
ATP <=> AMP. ATP + H2O <=> AMP + Diphosphate (R00087, EC 3.6.1.9). Catalysed by nucleoside triphosphate diphosphatase: BES08_04225.
dATP <=> dADP. dATP + Pyruvate <=> dADP + Phosphoenolpyruvate (R01138, EC 2.7.1.40). Catalysed by pyruvate kinase: BES08_10640.
dADP <=> dAMP. ATP + dAMP <=> ADP + dADP (R01547, EC 2.7.4.3). Catalysed by adenylate kinase: BES08_09165.
dAMP <=> Deoxyadenosine. dAMP + H2O <=> Deoxyadenosine + Orthophosphate (R02088, EC 3.1.3.5, 3.1.3.89). Catalysed by 5'-nucleotidase: BES08_16320; 5'/3'-nucleotidase: BES08_08670, BES08_23070; 5'-nucleotidase: BES08_07090.
Deoxyadenosine <=> Deoxyinosine. Deoxyadenosine + H2O <=> Deoxyinosine + Ammonia (R02556, EC 3.5.4.4). Catalysed by adenosine deaminase: BES08_00715.
Sulfite <=> Sulfate. Sulfite + Oxygen + H2O <=> Sulfate + Hydrogen peroxide (R00533, EC 1.8.3.1). Catalysed by sulfite oxidase: BES08_29795.
Methanesulfonic acid <=> Sulfite. Methanesulfonic acid + Reduced FMN + Oxygen <=> FMN + Sulfite + H2O + Formaldehyde (R10206, EC 1.14.14.34, 1.14.14.5). Catalysed by alkanesulfonate monooxygenase: BES08_00340, BES08_20715, BES08_20740, BES08_21945, BES08_21950, BES08_22125.
Methanethiol <=> Dimethyl sulfide. S-Adenosyl-L-methionine + Methanethiol <=> S-Adenosyl-L-homocysteine + Dimethyl sulfide (R11546, EC 2.1.1.334). Catalysed by methanethiol S-methyltransferase: BES08_30055.
L-Methionine <=> L-Methionine S-oxide. L-Methionine + Thioredoxin disulfide + H2O <=> L-Methionine S-oxide + Thioredoxin (R02025, EC 1.8.4.14). Catalysed by L-methionine (R)-S-oxide reductase: BES08_13535.
Cob(I)yrinate a,c diamide <=> Adenosyl cobyrinate a,c diamide. Cob(I)yrinate a,c diamide + ATP <=> Adenosyl cobyrinate a,c diamide + Triphosphate (R05220, EC 2.5.1.17). Catalysed by cob(I)alamin adenosyltransferase: BES08_13075; cob(I)alamin adenosyltransferase: BES08_06825.
1-(5'-Phosphoribosyl)-5-amino-4-imidazolecarboxamide <=> 5-Amino-4-imidazolecarboxyamide. 1-(5'-Phosphoribosyl)-5-amino-4-imidazolecarboxamide + Diphosphate <=> 5-Amino-4-imidazolecarboxyamide + 5-Phospho-alpha-D-ribose 1-diphosphate (R04378, EC 2.4.2.7). Catalysed by adenine phosphoribosyltransferase: BES08_14945.
Hypoxanthine <=> Adenine. Adenine + H2O <=> Hypoxanthine + Ammonia (R01244, EC 3.5.4.2). Catalysed by adenine deaminase: BES08_00685, BES08_03285.
Dimethylallyl diphosphate <=> tRNA containing 6-isopentenyladenosine. Dimethylallyl diphosphate + tRNA adenine <=> Diphosphate + tRNA containing 6-isopentenyladenosine (R01122, EC 2.5.1.75). Catalysed by tRNA dimethylallyltransferase: BES08_04360.
3-Methyl-2-oxobutanoic acid <=> L-Valine. L-Valine + H2O + NAD+ <=> 3-Methyl-2-oxobutanoic acid + Ammonia + NADH + H+ (R01434, EC 1.4.1.9). Catalysed by leucine dehydrogenase: BES08_00560.
3-Methyl-2-oxobutanoic acid <=> [Dihydrolipoyllysine-residue (2-methylpropanoyl)transferase] S-(2-methylpropanoyl)dihydrolipoyllysine. 3-Methyl-2-oxobutanoic acid + Enzyme N6-(lipoyl)lysine <=> [Dihydrolipoyllysine-residue (2-methylpropanoyl)transferase] S-(2-methylpropanoyl)dihydrolipoyllysine + CO2 (R01701, EC 1.2.4.4). Catalysed by 2-oxoisovalerate dehydrogenase E1 component subunit alpha: BES08_02590; 2-oxoisovalerate dehydrogenase E1 component subunit beta: BES08_02595.
2-Oxobutanoate <=> 2-(alpha-Hydroxypropyl)thiamine diphosphate. 2-Oxobutanoate + Thiamin diphosphate <=> 2-(alpha-Hydroxypropyl)thiamine diphosphate + CO2 (R10996, EC 1.2.4.4). Catalysed by 2-oxoisovalerate dehydrogenase E1 component subunit alpha: BES08_02590; 2-oxoisovalerate dehydrogenase E1 component subunit beta: BES08_02595.
2-(alpha-Hydroxypropyl)thiamine diphosphate <=> Enzyme N6-(S-propyldihydrolipoyl)lysine. 2-(alpha-Hydroxypropyl)thiamine diphosphate + Enzyme N6-(lipoyl)lysine <=> Enzyme N6-(S-propyldihydrolipoyl)lysine + Thiamin diphosphate (R10997, EC 1.2.4.4). Catalysed by 2-oxoisovalerate dehydrogenase E1 component subunit alpha: BES08_02590; 2-oxoisovalerate dehydrogenase E1 component subunit beta: BES08_02595.
(S)-3-Methyl-2-oxopentanoic acid <=> L-Isoleucine. L-Isoleucine + NAD+ + H2O <=> (S)-3-Methyl-2-oxopentanoic acid + Ammonia + NADH + H+ (R02196, EC 1.4.1.9). Catalysed by leucine dehydrogenase: BES08_00560.
(S)-3-Methyl-2-oxopentanoic acid <=> [Dihydrolipoyllysine-residue (2-methylpropanoyl)transferase] S-(2-methylbutanoyl)dihydrolipoyllysine. (S)-3-Methyl-2-oxopentanoic acid + Enzyme N6-(lipoyl)lysine <=> [Dihydrolipoyllysine-residue (2-methylpropanoyl)transferase] S-(2-methylbutanoyl)dihydrolipoyllysine + CO2 (R04225, EC 1.2.4.4). Catalysed by 2-oxoisovalerate dehydrogenase E1 component subunit alpha: BES08_02590; 2-oxoisovalerate dehydrogenase E1 component subunit beta: BES08_02595.
(S)-2-Methylbutanoyl-CoA <=> [Dihydrolipoyllysine-residue (2-methylpropanoyl)transferase] S-(2-methylbutanoyl)dihydrolipoyllysine. (S)-2-Methylbutanoyl-CoA + Enzyme N6-(dihydrolipoyl)lysine <=> CoA + [Dihydrolipoyllysine-residue (2-methylpropanoyl)transferase] S-(2-methylbutanoyl)dihydrolipoyllysine (R03174, EC 2.3.1.168). Catalysed by 2-oxoisovalerate dehydrogenase E2 component (dihydrolipoyl transacylase): BES08_02600.
D-Fructose <=> D-Fructose 6-phosphate. ATP + D-Fructose <=> ADP + D-Fructose 6-phosphate (R00760, EC 2.7.1.4). Catalysed by fructokinase: BES08_10065.
D-Fructose 1-phosphate <=> Glycerone phosphate. D-Fructose 1-phosphate <=> Glycerone phosphate + D-Glyceraldehyde (R02568, EC 4.1.2.13). Catalysed by fructose-bisphosphate aldolase, class I: BES08_02670.
D-Fructose 1-phosphate <=> D-Fructose 1,6-bisphosphate. ATP + D-Fructose 1-phosphate <=> ADP + D-Fructose 1,6-bisphosphate (R13203, EC 2.7.1.56). Catalysed by 1-phosphofructokinase: BES08_21270.
D-Mannose <=> D-Mannose 6-phosphate. Protein N(pi)-phospho-L-histidine + D-Mannose <=> Protein histidine + D-Mannose 6-phosphate (R02630, EC 2.7.1.191). Catalysed by mannose PTS system EIIA component: BES08_04620.
D-Fructose <=> D-Fructose 1-phosphate. Protein N(pi)-phospho-L-histidine + D-Fructose <=> Protein histidine + D-Fructose 1-phosphate (R03232, EC 2.7.1.202). Catalysed by fructose PTS system EIIBC or EIIC component: BES08_21275.
alpha-D-Glucose <=> beta-D-Glucose (R01602, EC 5.1.3.3). Catalysed by aldose 1-epimerase: BES08_06900, BES08_15250, BES08_20260, BES08_21400.
beta-D-Glucose <=> beta-D-Glucose 6-phosphate. ATP + beta-D-Glucose <=> ADP + beta-D-Glucose 6-phosphate (R01600, EC 2.7.1.2). Catalysed by glucokinase: BES08_09985.
CTP <=> CMP. CTP + H2O <=> CMP + Diphosphate (R00515, EC 3.6.1.9, 3.6.1.-). Catalysed by nucleoside triphosphate diphosphatase: BES08_04225; nucleoside triphosphate pyrophosphatase: BES08_04790, BES08_13615.
CMP <=> Cytidine. CMP + H2O <=> Cytidine + Orthophosphate (R00511, EC 3.1.3.5). Catalysed by 5'-nucleotidase: BES08_16320; 5'/3'-nucleotidase: BES08_08670, BES08_23070.
Cytidine <=> Uridine. Cytidine + H2O <=> Uridine + Ammonia (R01878, EC 3.5.4.5). Catalysed by cytidine deaminase: BES08_00995.
CDP <=> CMP. ATP + CMP <=> ADP + CDP (R00512, EC 2.7.4.25). Catalysed by CMP/dCMP kinase: BES08_01105.
dCTP <=> dUTP. dCTP + H2O <=> dUTP + Ammonia (R02325, EC 3.5.4.13). Catalysed by dCTP deaminase: BES08_10790.
dUDP <=> dUMP. ATP + dUMP <=> ADP + dUDP (R02098, EC 2.7.4.9). Catalysed by dTMP kinase: BES08_04195.
L-Serine <=> D-Serine (R00589, EC 5.1.1.10). Catalysed by amino-acid racemase: BES08_25290.
L-Serine <=> Dehydroalanine. L-Serine <=> Dehydroalanine + H2O (R00590, EC 4.3.1.17). Catalysed by L-serine dehydratase: BES08_22610.
L-Serine <=> 5,10-Methylenetetrahydromethanopterin. L-Serine + 5,6,7,8-Tetrahydromethanopterin <=> 5,10-Methylenetetrahydromethanopterin + Glycine + H2O (R09099, EC 2.1.2.1). Catalysed by glycine hydroxymethyltransferase: glyA.
N-Acetyl-D-glucosamine <=> N-Acetyl-alpha-D-glucosamine 1-phosphate. N-Acetyl-D-glucosamine + ATP <=> N-Acetyl-alpha-D-glucosamine 1-phosphate + ADP (R08968, EC 2.7.1.162, 2.7.1.-). Catalysed by N-acetylmuramate 1-kinase: BES08_02315.
Chitobiose <=> N-Acetyl-D-glucosamine. Chitobiose + H2O <=> 2 N-Acetyl-D-glucosamine (R00022, EC 3.2.1.52). Catalysed by beta-N-acetylhexosaminidase: BES08_16330.
Uroporphyrinogen I <=> Coproporphyrinogen I. Uroporphyrinogen I <=> Coproporphyrinogen I + 4 CO2 (R04972, EC 4.1.1.37). Catalysed by uroporphyrinogen decarboxylase: BES08_13605.
Heme <=> Heme O. Heme + H2O + trans,trans-Farnesyl diphosphate <=> Heme O + Diphosphate (R07411, EC 2.5.1.141). Catalysed by heme o synthase: BES08_15705.
Heme O <=> Heme A. Heme O + H2O + 2 Acceptor <=> Heme A + 2 Reduced acceptor (R07412, EC 1.17.99.9). Catalysed by heme a synthase: BES08_13245.
L-Proline <=> Hydroxyproline. L-Proline + 2-Oxoglutarate + Oxygen <=> Hydroxyproline + Succinate + CO2 (R01252, EC 1.14.11.2). Catalysed by prolyl 4-hydroxylase: BES08_01280, BES08_02960.
Hydroxyproline <=> L-1-Pyrroline-3-hydroxy-5-carboxylate. Hydroxyproline + NAD+ <=> L-1-Pyrroline-3-hydroxy-5-carboxylate + NADH + H+ (R03291, EC 1.5.1.2). Catalysed by pyrroline-5-carboxylate reductase: BES08_09695.
Hydroxyproline <=> L-1-Pyrroline-3-hydroxy-5-carboxylate. Hydroxyproline + NADP+ <=> L-1-Pyrroline-3-hydroxy-5-carboxylate + NADPH + H+ (R03293, EC 1.5.1.2). Catalysed by pyrroline-5-carboxylate reductase: BES08_09695.
alpha-D-Ribose 1-phosphate <=> D-Ribose 5-phosphate (R01057, EC 5.4.2.2). Catalysed by phosphoglucomutase: BES08_01930.
UMP <=> UTP. UTP + H2O <=> UMP + Diphosphate (R00662, EC 3.6.1.9, 3.6.1.-). Catalysed by nucleoside triphosphate diphosphatase: BES08_04225; nucleoside triphosphate pyrophosphatase: BES08_04790, BES08_13615.
UMP <=> Uridine. UMP + H2O <=> Uridine + Orthophosphate (R00963, EC 3.1.3.5). Catalysed by 5'-nucleotidase: BES08_16320; 5'/3'-nucleotidase: BES08_08670, BES08_23070.
Riboflavin <=> FMN. FMN + H2O <=> Riboflavin + Orthophosphate (R00548, EC 3.1.3.2). Catalysed by 4-phytase / acid phosphatase: BES08_21135, BES08_24235; acid phosphatase (class A): BES08_18805, BES08_22930, BES08_28270.
Thiamin diphosphate <=> Thiamin monophosphate. Thiamin diphosphate + H2O <=> Thiamin monophosphate + Orthophosphate (R00615, EC 3.6.1.-). Catalysed by ribosome biogenesis GTPase / thiamine phosphate phosphatase: BES08_17500.
Thiamin diphosphate <=> Thiamin triphosphate. Thiamin diphosphate + ADP <=> Thiamin triphosphate + AMP (R11319, EC 2.7.4.3). Catalysed by adenylate kinase: BES08_09165.
Inositol 1-phosphate <=> myo-Inositol. Inositol 1-phosphate + H2O <=> myo-Inositol + Orthophosphate (R01185, EC 3.1.3.25). Catalysed by myo-inositol-1(or 4)-monophosphatase: BES08_05430, BES08_13400.
Triacylated phosphatidyl-myo-inositol monomannoside <=> Triacylated phosphatidyl-myo-inositol dimannoside. GDP-D-mannose + Triacylated phosphatidyl-myo-inositol monomannoside <=> GDP + Triacylated phosphatidyl-myo-inositol dimannoside (R12041, EC 2.4.1.346). Catalysed by phosphatidyl-myo-inositol dimannoside synthase: BES08_00435.
Triacylated phosphatidyl-myo-inositol dimannoside <=> Triacylated phosphatidyl-myo-inositol trimannoside. GDP-D-mannose + Triacylated phosphatidyl-myo-inositol dimannoside <=> GDP + Triacylated phosphatidyl-myo-inositol trimannoside (R11994, EC 2.4.1.-). Catalysed by alpha-1,6-mannosyltransferase: BES08_16740, BES08_22820.
Phosphatidyl-myo-inositol monomannoside <=> Phosphatidyl-myo-inositol dimannoside. GDP-D-mannose + Phosphatidyl-myo-inositol monomannoside <=> GDP + Phosphatidyl-myo-inositol dimannoside (R12040, EC 2.4.1.346). Catalysed by phosphatidyl-myo-inositol dimannoside synthase: BES08_00435.
Menaquinone <=> Menaquinol. Menaquinone + H+ + NADH <=> Menaquinol + NAD+ (R02964, EC 1.6.5.2). Catalysed by NAD(P)H dehydrogenase (quinone): BES08_18470; NAD(P)H dehydrogenase (quinone): BES08_31320.
4-Hydroxybenzoate <=> 3,4-Dihydroxybenzoate. 4-Hydroxybenzoate + Oxygen + NADPH + H+ <=> 3,4-Dihydroxybenzoate + NADP+ + H2O (R01298, EC 1.14.13.2). Catalysed by p-hydroxybenzoate 3-monooxygenase: pobA (BES08_24955).
2-Polyprenyl-6-methoxyphenol <=> 2-Polyprenyl-6-methoxy-1,4-benzoquinone. 2-Polyprenyl-6-methoxyphenol + Oxygen <=> 2-Polyprenyl-6-methoxy-1,4-benzoquinone + H2O (R08773, EC 1.14.13.-). Catalysed by 2-octaprenyl-6-methoxyphenol hydroxylase: BES08_11165.
2-Polyprenyl-6-methoxy-1,4-benzoquinone <=> 2-Polyprenyl-3-methyl-6-methoxy-1,4-benzoquinone. 2-Polyprenyl-6-methoxy-1,4-benzoquinone + S-Adenosyl-L-methionine <=> 2-Polyprenyl-3-methyl-6-methoxy-1,4-benzoquinone + S-Adenosyl-L-homocysteine (R08774). Catalysed by demethylmenaquinone methyltransferase / 2-methoxy-6-polyprenyl-1,4-benzoquinol methylase: ubiE.
2-Polyprenyl-3-methyl-6-methoxy-1,4-benzoquinone <=> 2-Polyprenyl-3-methyl-5-hydroxy-6-methoxy-1,4-benzoquinone. 2-Polyprenyl-3-methyl-6-methoxy-1,4-benzoquinone + Reduced acceptor + Oxygen <=> 2-Polyprenyl-3-methyl-5-hydroxy-6-methoxy-1,4-benzoquinone + Acceptor + H2O (R08775, EC 1.14.13.-). Catalysed by 3-demethoxyubiquinol 3-hydroxylase: BES08_13890.
Links Ubiquinol and Ubiquinone. 2 Ubiquinol + Oxygen + 4 H+ <=> 2 Ubiquinone + 2 H2O + 4 H+ (R11325, EC 7.1.1.7). Catalysed by cytochrome bd ubiquinol oxidase subunit I: BES08_29600, BES08_29770; cytochrome bd ubiquinol oxidase subunit II: BES08_29605, BES08_29775.
Links Ubiquinol and Ubiquinone. 2 Ubiquinol + Oxygen + 8 H+ <=> 2 Ubiquinone + 2 H2O + 8 H+ (R11335, EC 7.1.1.3). Catalysed by cytochrome o ubiquinol oxidase subunit II: BES08_12950; cytochrome o ubiquinol oxidase subunit I: BES08_12945.
Carboxynorspermidine <=> Norspermidine. Carboxynorspermidine <=> Norspermidine + CO2 (R09082, EC 4.1.1.96). Catalysed by carboxynorspermidine decarboxylase: BES08_02055.
meso-2,6-Diaminoheptanedioate <=> UDP-N-acetylmuramoyl-L-alanyl-gamma-D-glutamyl-meso-2,6-diaminopimelate. ATP + UDP-N-acetylmuramoyl-L-alanyl-D-glutamate + meso-2,6-Diaminoheptanedioate <=> ADP + Orthophosphate + UDP-N-acetylmuramoyl-L-alanyl-gamma-D-glutamyl-meso-2,6-diaminopimelate (R02788, EC 6.3.2.13). Catalysed by UDP-N-acetylmuramoyl-L-alanyl-D-glutamate--2,6-diaminopimelate ligase: BES08_09770.
UDP-N-acetylmuramoyl-L-alanyl-gamma-D-glutamyl-meso-2,6-diaminopimelate <=> UDP-N-acetylmuramoyl-L-alanyl-D-glutamyl-6-carboxy-L-lysyl-D-alanyl-D-alanine. ATP + UDP-N-acetylmuramoyl-L-alanyl-gamma-D-glutamyl-meso-2,6-diaminopimelate + D-Alanyl-D-alanine <=> ADP + Orthophosphate + UDP-N-acetylmuramoyl-L-alanyl-D-glutamyl-6-carboxy-L-lysyl-D-alanyl-D-alanine (R04617, EC 6.3.2.10). Catalysed by UDP-N-acetylmuramoyl-tripeptide--D-alanyl-D-alanine ligase: BES08_09765.
UDP-N-acetylmuramoyl-L-alanyl-D-glutamyl-6-carboxy-L-lysyl-D-alanyl-D-alanine <=> Undecaprenyl-diphospho-N-acetylmuramoyl-L-alanyl-D-glutamyl-meso-2,6-diaminopimeloyl-D-alanyl-D-alanine. UDP-N-acetylmuramoyl-L-alanyl-D-glutamyl-6-carboxy-L-lysyl-D-alanyl-D-alanine + di-trans,poly-cis-Undecaprenyl phosphate <=> UMP + Undecaprenyl-diphospho-N-acetylmuramoyl-L-alanyl-D-glutamyl-meso-2,6-diaminopimeloyl-D-alanyl-D-alanine (R05630, EC 2.7.8.13). Catalysed by phospho-N-acetylmuramoyl-pentapeptide-transferase: BES08_09760.
Undecaprenyl-diphospho-N-acetylmuramoyl-L-alanyl-D-glutamyl-meso-2,6-diaminopimeloyl-D-alanyl-D-alanine <=> Undecaprenyl-diphospho-N-acetylmuramoyl-(N-acetylglucosamine)-L-alanyl-D-glutamyl-meso-2,6-diaminopimeloyl-D-alanyl-D-alanine. Undecaprenyl-diphospho-N-acetylmuramoyl-L-alanyl-D-glutamyl-meso-2,6-diaminopimeloyl-D-alanyl-D-alanine + UDP-N-acetyl-alpha-D-glucosamine <=> Undecaprenyl-diphospho-N-acetylmuramoyl-(N-acetylglucosamine)-L-alanyl-D-glutamyl-meso-2,6-diaminopimeloyl-D-alanyl-D-alanine + UDP (R05032, EC 2.4.1.227). Catalysed by UDP-N-acetylglucosamine--N-acetylmuramyl-(pentapeptide) pyrophosphoryl-undecaprenol N-acetylglucosamine transferase: BES08_09745.
UDP-glucose <=> D-Glucose 1-phosphate. UDP-glucose + H2O <=> UMP + D-Glucose 1-phosphate (R00287, EC 3.6.1.9). Catalysed by nucleoside triphosphate diphosphatase: BES08_04225.
Sucrose <=> D-Glucose + D-Fructose. Sucrose + H2O <=> D-Fructose + D-Glucose (R00801, EC 3.2.1.20). Catalysed by alpha-glucosidase: BES08_02850, BES08_02855.
D-Glucose <=> Sucrose. D-Glucose + Levan <=> Sucrose + Levan (R05140, EC 2.4.1.10). Catalysed by levansucrase: BES08_10070.
alpha,alpha-Trehalose <=> D-Glucose. alpha,alpha-Trehalose + H2O <=> 2 D-Glucose (R00010, EC 3.2.1.28). Catalysed by alpha,alpha-trehalase: BES08_19355.

Name of this pathway: Metabolic pathways - Novosphingobium resinovorum
KEGG pathway nre01100
